Generated by homology with MetaCyc database (JunGeng/Microbiota-D3): lipoate salvage II
Organism: Limosilactobacillus fermentum IFO 3956
3 reactions and 4 genes.

- Lipoyl-Protein-N6-lipoyllysine + H2O → (R)-lipoate + 3-methylcrotonoyl-CoA-carboxylase-lysine in the system. lipoamidase, encoded by WP_012391401.1. PMID 21768091.
- ATP + (R)-lipoate + H+ → (lipoyl)adenylate + diphosphate in the system. lipoate adenylyl transferase;lipoate-ATP adenylate transferase;lipoate-protein ligase, encoded by WP_004563193.1 or WP_012391170.1 or WP_012391731.1.
- Gcv-H + (lipoyl)adenylate → AMP + PROTEIN-LIPOYLLYSINE + 2 H+ in the system. lipoatemdashprotein ligase, encoded by WP_004563193.1 or WP_012391170.1 or WP_012391731.1.

Genes: WP_012391401.1, WP_004563193.1, WP_012391170.1, WP_012391731.1